One subsystem of ecModel_batch (SysBioChalmers/EnzymeConstrained_humanModels), a genome-scale metabolic model of Homo sapiens: 1025 reactions and 57 genes (part 2 of 7).

reaction | equation | compartment | EC | gene rule | PMID
Transport of 3-Hydroxyhexadecanoylcoa from Mitochondria into the Cytosol | 3-Hydroxyhexadecanoyl Coenzyme A [mitochondria] => 3-Hydroxyhexadecanoyl Coenzyme A [cytosol] | several | - | DBI | -
Production of 3-Hydroxyoctadecadienoylcarnitine (arm) | L-carnitine + 3-Hydroxyoctadecadienoyl Coenzyme A => pmet_C182OHc | cytosol | - | CPT1A or CPT1C or CPT1B | -
Production of 3-Hydroxyoctadecadienoylcarnitine (No1) | 0.0057438 prot_P50416 [extracellular] + pmet_C182OHc [cytosol] => CoA [cytosol] + 3-Hydroxyoctadecadienoylcarnitine [cytosol] | several | - | CPT1A | -
Production of 3-Hydroxyoctadecadienoylcarnitine (reversible) (arm) | CoA + 3-Hydroxyoctadecadienoylcarnitine => pmet_C182OHc_REV | cytosol | - | CPT1A or CPT1C or CPT1B | -
Production of 3-Hydroxyoctadecadienoylcarnitine (reversible) (No1) | 0.0057438 prot_P50416 [extracellular] + pmet_C182OHc_REV [cytosol] => L-carnitine [cytosol] + 3-Hydroxyoctadecadienoyl Coenzyme A [cytosol] | several | - | CPT1A | -
Transport of 3-Hydroxyoctadecadienoyl Coenzyme A from Mitochondria into Cytosol (reversible) | 3-Hydroxyoctadecadienoyl Coenzyme A [cytosol] => 3-Hydroxyoctadecadienoyl Coenzyme A [mitochondria] | several | - | DBI | -
Transport of 3-Hydroxyoctadecadienoyl Coenzyme A from Mitochondria into Cytosol | 3-Hydroxyoctadecadienoyl Coenzyme A [mitochondria] => 3-Hydroxyoctadecadienoyl Coenzyme A [cytosol] | several | - | DBI | -
Production of 3-Hydroxyoctadecanoylcarnitine (arm) | L-carnitine + (S)-3-Hydroxyoctadecanoyl Coenzyme A => pmet_C18OHc | cytosol | - | CPT1A or CPT1C or CPT1B | -
Production of 3-Hydroxyoctadecanoylcarnitine (No1) | 0.0057438 prot_P50416 [extracellular] + pmet_C18OHc [cytosol] => CoA [cytosol] + 3-Hydroxyoctadecanoyl Carnitine [cytosol] | several | - | CPT1A | -
Production of 3-Hydroxyoctadecanoylcarnitine (reversible) (arm) | CoA + 3-Hydroxyoctadecanoyl Carnitine => pmet_C18OHc_REV | cytosol | - | CPT1A or CPT1C or CPT1B | -
Production of 3-Hydroxyoctadecanoylcarnitine (reversible) (No1) | 0.0057438 prot_P50416 [extracellular] + pmet_C18OHc_REV [cytosol] => L-carnitine [cytosol] + (S)-3-Hydroxyoctadecanoyl Coenzyme A [cytosol] | several | - | CPT1A | -
Transport of (S)-3-Hydroxyoctadecanoyl Coenzyme A from Mitochondria into the Cytosol (reversible) | (S)-3-Hydroxyoctadecanoyl Coenzyme A [cytosol] => (S)-3-Hydroxyoctadecanoyl Coenzyme A [mitochondria] | several | - | DBI | -
Transport of (S)-3-Hydroxyoctadecanoyl Coenzyme A from Mitochondria into the Cytosol | (S)-3-Hydroxyoctadecanoyl Coenzyme A [mitochondria] => (S)-3-Hydroxyoctadecanoyl Coenzyme A [cytosol] | several | - | DBI | -
Production of 3-Hydroxybytyryl Carnitinec (arm) | L-carnitine + (R)-3-hydroxybutanoyl-CoA => pmet_C4OHc | cytosol | - | CPT1A or CPT1C or CPT1B | -
Production of 3-Hydroxybytyryl Carnitinec (No1) | 0.0057438 prot_P50416 [extracellular] + pmet_C4OHc [cytosol] => CoA [cytosol] + 3-Hydroxy Butyryl Carnitine [cytosol] | several | - | CPT1A | -
Production of 3-Hydroxybytyryl Carnitinec (reversible) (arm) | CoA + 3-Hydroxy Butyryl Carnitine => pmet_C4OHc_REV | cytosol | - | CPT1A or CPT1C or CPT1B | -
Production of 3-Hydroxybytyryl Carnitinec (reversible) (No1) | 0.0057438 prot_P50416 [extracellular] + pmet_C4OHc_REV [cytosol] => L-carnitine [cytosol] + (R)-3-hydroxybutanoyl-CoA [cytosol] | several | - | CPT1A | -
Transport of (R)-3-Hydroxybutanoyl Coenzyme A into Cytosol (reversible) | (R)-3-hydroxybutanoyl-CoA [cytosol] => (R)-3-hydroxybutanoyl-CoA [mitochondria] | several | - | DBI | -
Transport of (R)-3-Hydroxybutanoyl Coenzyme A into Cytosol | (R)-3-hydroxybutanoyl-CoA [mitochondria] => (R)-3-hydroxybutanoyl-CoA [cytosol] | several | - | DBI | -
Production of Tiglylcarnitine (arm) | L-carnitine + tiglyl-CoA => pmet_C51CPT1 | cytosol | - | CPT1A or CPT1C or CPT1B | -
Production of Tiglylcarnitine (No1) | 0.0057438 prot_P50416 [extracellular] + pmet_C51CPT1 [cytosol] => CoA [cytosol] + Tiglyl Carnitine [cytosol] | several | - | CPT1A | -
Production of Tiglylcarnitine (reversible) (arm) | CoA + Tiglyl Carnitine => pmet_C51CPT1_REV | cytosol | - | CPT1A or CPT1C or CPT1B | -
Production of Tiglylcarnitine (reversible) (No1) | 0.0057438 prot_P50416 [extracellular] + pmet_C51CPT1_REV [cytosol] => L-carnitine [cytosol] + tiglyl-CoA [cytosol] | several | - | CPT1A | -
Production of Hexanoylcarnitine (arm) | hexanoyl-CoA + L-carnitine => pmet_C60CPT1 | cytosol | - | CPT1A or CPT1C or CPT1B | -
Production of Hexanoylcarnitine (No1) | 0.0057438 prot_P50416 [extracellular] + pmet_C60CPT1 [cytosol] => CoA [cytosol] + Hexanoyl Carnitine [cytosol] | several | - | CPT1A | -
Production of Hexanoylcarnitine (reversible) (arm) | CoA + Hexanoyl Carnitine => pmet_C60CPT1_REV | cytosol | - | CPT1A or CPT1C or CPT1B | -
Production of Hexanoylcarnitine (reversible) (No1) | 0.0057438 prot_P50416 [extracellular] + pmet_C60CPT1_REV [cytosol] => hexanoyl-CoA [cytosol] + L-carnitine [cytosol] | several | - | CPT1A | -
Production of Adipoylcarnitine (arm) | L-carnitine + Adipoyl Coenzyme A => pmet_C6DCc | cytosol | - | CPT1A or CPT1C or CPT1B | -
Production of Adipoylcarnitine (No1) | 0.0057438 prot_P50416 [extracellular] + pmet_C6DCc [cytosol] => CoA [cytosol] + Adipoyl Carnitine [cytosol] | several | - | CPT1A | -
Production of Adipoylcarnitine (reversible) (arm) | CoA + Adipoyl Carnitine => pmet_C6DCc_REV | cytosol | - | CPT1A or CPT1C or CPT1B | -
Production of Adipoylcarnitine (reversible) (No1) | 0.0057438 prot_P50416 [extracellular] + pmet_C6DCc_REV [cytosol] => L-carnitine [cytosol] + Adipoyl Coenzyme A [cytosol] | several | - | CPT1A | -
Production of Suberylcarnitine (arm) | L-carnitine + Suberyl Coenzyme A => pmet_C8DCc | cytosol | - | CPT1A or CPT1C or CPT1B | -
Production of Suberylcarnitine (No1) | 0.0057438 prot_P50416 [extracellular] + pmet_C8DCc [cytosol] => CoA [cytosol] + Suberyl Carnitine [cytosol] | several | - | CPT1A | -
Production of Suberylcarnitine (No2) | 0.0057438 prot_Q8TCG5 [extracellular] + pmet_C8DCc [cytosol] => CoA [cytosol] + Suberyl Carnitine [cytosol] | several | - | CPT1C | -
Production of Suberylcarnitine (No3) | 0.0057438 prot_Q92523 [extracellular] + pmet_C8DCc [cytosol] => CoA [cytosol] + Suberyl Carnitine [cytosol] | several | - | CPT1B | -
Formation of Dodecanedioyl Carnitine (arm) | L-carnitine + Dodecanedioyl Coenzyme A => pmet_FAOXC12DCc | cytosol | - | CPT1A or CPT1C or CPT1B | -
Formation of Dodecanedioyl Carnitine (No1) | 0.0057438 prot_P50416 [extracellular] + pmet_FAOXC12DCc [cytosol] => CoA [cytosol] + Dodecanedioyl Carnitine [cytosol] | several | - | CPT1A | -
Formation of Dodecanedioyl Carnitine (reversible) (arm) | CoA + Dodecanedioyl Carnitine => pmet_FAOXC12DCc_REV | cytosol | - | CPT1A or CPT1C or CPT1B | -
Formation of Dodecanedioyl Carnitine (reversible) (No1) | 0.0057438 prot_P50416 [extracellular] + pmet_FAOXC12DCc_REV [cytosol] => L-carnitine [cytosol] + Dodecanedioyl Coenzyme A [cytosol] | several | - | CPT1A | -
Malonylcoa->Malonylcarnitine (arm) | L-carnitine + malonyl-CoA => pmet_FAOXC3DC | cytosol | - | CPT1A or CPT1C or CPT1B | -
Malonylcoa->Malonylcarnitine (No1) | 0.0057438 prot_P50416 [extracellular] + pmet_FAOXC3DC [cytosol] => CoA [cytosol] + Malonyl Carnitine [cytosol] | several | - | CPT1A | -
Malonylcoa->Malonylcarnitine (reversible) (arm) | CoA + Malonyl Carnitine => pmet_FAOXC3DC_REV | cytosol | - | CPT1A or CPT1C or CPT1B | -
Malonylcoa->Malonylcarnitine (reversible) (No1) | 0.0057438 prot_P50416 [extracellular] + pmet_FAOXC3DC_REV [cytosol] => L-carnitine [cytosol] + malonyl-CoA [cytosol] | several | - | CPT1A | -
Succ->C4Dcc (arm) | L-carnitine + succinyl-CoA => pmet_FAOXC4C4DCc | cytosol | - | CPT1A or CPT1C or CPT1B | -
Succ->C4Dcc (No1) | 0.0057438 prot_P50416 [extracellular] + pmet_FAOXC4C4DCc [cytosol] => CoA [cytosol] + Succinyl Carnitine [cytosol] | several | - | CPT1A | -
Succ->C4Dcc (reversible) (arm) | CoA + Succinyl Carnitine => pmet_FAOXC4C4DCc_REV | cytosol | - | CPT1A or CPT1C or CPT1B | -
Succ->C4Dcc (reversible) (No1) | 0.0057438 prot_P50416 [extracellular] + pmet_FAOXC4C4DCc_REV [cytosol] => L-carnitine [cytosol] + succinyl-CoA [cytosol] | several | - | CPT1A | -
Production of Glutaryl Carnitine (arm) | H+ + L-carnitine + glutaryl-CoA => pmet_FAOXC5C5DCc | cytosol | - | CPT1A or CPT1C or CPT1B | -
Production of Glutaryl Carnitine (No1) | 0.0057438 prot_P50416 [extracellular] + pmet_FAOXC5C5DCc [cytosol] => CoA [cytosol] + Glutaryl Carnitine [cytosol] | several | - | CPT1A | -
Production of Glutaryl Carnitine (reversible) (arm) | CoA + Glutaryl Carnitine => pmet_FAOXC5C5DCc_REV | cytosol | - | CPT1A or CPT1C or CPT1B | -
Production of Glutaryl Carnitine (reversible) (No1) | 0.0057438 prot_P50416 [extracellular] + pmet_FAOXC5C5DCc_REV [cytosol] => H+ [cytosol] + L-carnitine [cytosol] + glutaryl-CoA [cytosol] | several | - | CPT1A | -
Transport of Glutaryl Coenzyme A from Mitochondria into Cytosol (reversible) | glutaryl-CoA [cytosol] => glutaryl-CoA [mitochondria] | several | - | DBI | -
Transport of Glutaryl Coenzyme A from Mitochondria into Cytosol | glutaryl-CoA [mitochondria] => glutaryl-CoA [cytosol] | several | - | DBI | -
(3-Hydroxyisovalerylcoa->3-Hydroxyisovalerylcarnitine) (arm) | L-carnitine + 3-Hydroxyisovaleryl Coenzyme A => pmet_FAOXC5OHc | cytosol | - | CPT1A or CPT1C or CPT1B | -
(3-Hydroxyisovalerylcoa->3-Hydroxyisovalerylcarnitine) (No1) | 0.0057438 prot_P50416 [extracellular] + pmet_FAOXC5OHc [cytosol] => CoA [cytosol] + 3-Hydroxy-Isovaleryl Carnitine [cytosol] | several | - | CPT1A | -
(3-Hydroxyisovalerylcoa->3-Hydroxyisovalerylcarnitine) (reversible) (arm) | CoA + 3-Hydroxy-Isovaleryl Carnitine => pmet_FAOXC5OHc_REV | cytosol | - | CPT1A or CPT1C or CPT1B | -
(3-Hydroxyisovalerylcoa->3-Hydroxyisovalerylcarnitine) (reversible) (No1) | 0.0057438 prot_P50416 [extracellular] + pmet_FAOXC5OHc_REV [cytosol] => L-carnitine [cytosol] + 3-Hydroxyisovaleryl Coenzyme A [cytosol] | several | - | CPT1A | -
Transport of 3-Hydroxyisovalerylcoa from Mitochondria into the Cytosol (reversible) | 3-Hydroxyisovaleryl Coenzyme A [cytosol] => 3-Hydroxyisovaleryl Coenzyme A [mitochondria] | several | - | DBI | -
Transport of 3-Hydroxyisovalerylcoa from Mitochondria into the Cytosol | 3-Hydroxyisovaleryl Coenzyme A [mitochondria] => 3-Hydroxyisovaleryl Coenzyme A [cytosol] | several | - | DBI | -
Transport of 11-Octadecenoyl Carnitine into the Mitochondrial Matrix (arm) | L-carnitine + 11-Octadecenoyl Coenzyme A => pmet_OCD11COACPT1 | cytosol | - | CPT1A or CPT1C or CPT1B | -
Transport of 11-Octadecenoyl Carnitine into the Mitochondrial Matrix (No1) | 0.0057438 prot_P50416 [extracellular] + pmet_OCD11COACPT1 [cytosol] => CoA [cytosol] + 11-Octadecenoyl Carnitine [cytosol] | several | - | CPT1A | -
Transport of 11-Octadecenoyl Carnitine into the Mitochondrial Matrix | 11-Octadecenoyl Carnitine [cytosol] => 11-Octadecenoyl Carnitine [mitochondria] | several | - | SLC25A20 | -
Transport of 11-Octadecenoyl Carnitine into the Mitochondrial Matrix (reversible) | 11-Octadecenoyl Carnitine [mitochondria] => 11-Octadecenoyl Carnitine [cytosol] | several | - | SLC25A20 | -
Transport of 11-Octadecenoyl Carnitine into the Mitochondrial Matrix (reversible) (arm) | CoA + 11-Octadecenoyl Carnitine => pmet_OCD11COACPT1_REV | cytosol | - | CPT1A or CPT1C or CPT1B | -
Transport of 11-Octadecenoyl Carnitine into the Mitochondrial Matrix (reversible) (No1) | 0.0057438 prot_P50416 [extracellular] + pmet_OCD11COACPT1_REV [cytosol] => L-carnitine [cytosol] + 11-Octadecenoyl Coenzyme A [cytosol] | several | - | CPT1A | -
Transport of 11-Octadecenoyl Carnitine into the Mitochondrial Matrix (reversible) (No2) | 0.0057438 prot_Q8TCG5 [extracellular] + pmet_OCD11COACPT1_REV [cytosol] => L-carnitine [cytosol] + 11-Octadecenoyl Coenzyme A [cytosol] | several | - | CPT1C | -
Transport of 11-Octadecenoyl Carnitine into the Mitochondrial Matrix (reversible) (No3) | 0.0057438 prot_Q92523 [extracellular] + pmet_OCD11COACPT1_REV [cytosol] => L-carnitine [cytosol] + 11-Octadecenoyl Coenzyme A [cytosol] | several | - | CPT1B | -
Transport of 11-Octadecenoyl Carnitine into the Mitochondrial Matrix (No1) | CoA [mitochondria] + 11-Octadecenoyl Carnitine [mitochondria] + 0.0057438 prot_P23786 [extracellular] => L-carnitine [mitochondria] + 11-Octadecenoyl Coenzyme A [mitochondria] | several | - | CPT2 | -
C161 Transport into the Mitochondria (reversible) (No1) | (2E)-hexadecenoyl-CoA [mitochondria] + L-carnitine [mitochondria] + 0.0057438 prot_P23786 [extracellular] => CoA [mitochondria] + hexadecenoylcarnitine(9) [mitochondria] | several | - | CPT2 | -
C161 Transport into the Mitochondria (No1) | CoA [mitochondria] + hexadecenoylcarnitine(9) [mitochondria] + 0.0057438 prot_P23786 [extracellular] => (2E)-hexadecenoyl-CoA [mitochondria] + L-carnitine [mitochondria] | several | - | CPT2 | -
Beta Oxidation Fatty Acid (arm) | (2E)-hexadecenoyl-CoA + 4 CoA + 3 FAD + 4 H2O + 4 NAD+ => pmet_FAOXC161802m | mitochondria | - | ACADM or ACADS | -
Beta Oxidation Fatty Acid (No1) | 1.4468e-05 prot_P11310 [extracellular] + pmet_FAOXC161802m [mitochondria] => 4 acetyl-CoA [mitochondria] + 3 FADH2 [mitochondria] + 4 H+ [mitochondria] + 4 NADH [mitochondria] + octanoyl-CoA [mitochondria] | several | - | ACADM | -
Acetyl Coenzyme A C-Acyltransferase (reversible) (arm) | acetyl-CoA + Cis-6-Dodecenoyl Coenzyme A => pmet_RE3006M_REV | mitochondria | - | HADHA or HADHB or ACAA2 | -
Acetyl Coenzyme A C-Acyltransferase (reversible) (No1) | 2.3837e-06 prot_P40939 [extracellular] + pmet_RE3006M_REV [mitochondria] => CoA [mitochondria] + 3-Oxo-Cis-8-Tetradecenoyl Coenzyme A [mitochondria] | several | - | HADHA | -
Acetyl Coenzyme A C-Acyltransferase (arm) | CoA + 3-Oxo-Cis-8-Tetradecenoyl Coenzyme A => pmet_RE3006M | mitochondria | - | HADHA or HADHB or ACAA2 | -
Acetyl Coenzyme A C-Acyltransferase (No1) | 2.3837e-06 prot_P40939 [extracellular] + pmet_RE3006M [mitochondria] => acetyl-CoA [mitochondria] + Cis-6-Dodecenoyl Coenzyme A [mitochondria] | several | - | HADHA | -
Acyl Coenzyme A Oxidase (No1) | O2 [mitochondria] + Cis-6-Dodecenoyl Coenzyme A [mitochondria] + 12.8601 prot_Q15067 [extracellular] => H2O2 [mitochondria] + trans,cis-lauro-2,6-dienoyl-CoA [mitochondria] | several | - | ACOX1 | -
Acetyl Coenzyme A C-Acyltransferase (No2) | 1.8769e-05 prot_P55084 [extracellular] + pmet_RE3006M [mitochondria] => acetyl-CoA [mitochondria] + Cis-6-Dodecenoyl Coenzyme A [mitochondria] | several | - | HADHB | -
Acetyl Coenzyme A C-Acyltransferase (No3) | 1.8769e-05 prot_P42765 [extracellular] + pmet_RE3006M [mitochondria] => acetyl-CoA [mitochondria] + Cis-6-Dodecenoyl Coenzyme A [mitochondria] | several | - | ACAA2 | -
3-Hydroxyacyl Coenzyme A Dehydrogenase (reversible) (arm) | H+ + NADH + 3-Oxo-Cis-8-Tetradecenoyl Coenzyme A => pmet_RE3005M_REV | mitochondria | - | HSD17B10 or EHHADH or HSD17B4 or HADH | -
3-Hydroxyacyl Coenzyme A Dehydrogenase (reversible) (No1) | 5.4466e-07 prot_Q99714 [extracellular] + pmet_RE3005M_REV [mitochondria] => NAD+ [mitochondria] + (3S)-3-Hydroxy-Cis-8-Tetradecenoyl Coenzyme A [mitochondria] | several | - | HSD17B10 | -
3-Hydroxyacyl Coenzyme A Dehydrogenase (arm) | NAD+ + (3S)-3-Hydroxy-Cis-8-Tetradecenoyl Coenzyme A => pmet_RE3005M | mitochondria | - | HSD17B10 or EHHADH or HSD17B4 or HADH | -
3-Hydroxyacyl Coenzyme A Dehydrogenase (No1) | 1.5288e-07 prot_Q99714 [extracellular] + pmet_RE3005M [mitochondria] => H+ [mitochondria] + NADH [mitochondria] + 3-Oxo-Cis-8-Tetradecenoyl Coenzyme A [mitochondria] | several | - | HSD17B10 | -
3-Hydroxyacyl Coenzyme A Dehydrogenase (No2) | 1.5288e-07 prot_Q08426 [extracellular] + pmet_RE3005M [mitochondria] => H+ [mitochondria] + NADH [mitochondria] + 3-Oxo-Cis-8-Tetradecenoyl Coenzyme A [mitochondria] | several | - | EHHADH | -
3-Hydroxyacyl Coenzyme A Dehydrogenase (No3) | 1.4172e-06 prot_P51659 [extracellular] + pmet_RE3005M [mitochondria] => H+ [mitochondria] + NADH [mitochondria] + 3-Oxo-Cis-8-Tetradecenoyl Coenzyme A [mitochondria] | several | - | HSD17B4 | -
3-Hydroxyacyl Coenzyme A Dehydrogenase (No4) | 1.5288e-07 prot_Q16836 [extracellular] + pmet_RE3005M [mitochondria] => H+ [mitochondria] + NADH [mitochondria] + 3-Oxo-Cis-8-Tetradecenoyl Coenzyme A [mitochondria] | several | - | HADH | -
Enoyl Coenzyme A Hydratase (reversible) (arm) | (3S)-3-Hydroxy-Cis-8-Tetradecenoyl Coenzyme A => pmet_RE3004M_REV | mitochondria | - | HADHA or EHHADH or ECHS1 or HADHB | -
Enoyl Coenzyme A Hydratase (reversible) (No1) | 2.3837e-06 prot_P40939 [extracellular] + pmet_RE3004M_REV [mitochondria] => H2O [mitochondria] + Trans-2-Cis-8-Tetradecadienoyl Coenzyme A [mitochondria] | several | - | HADHA | -
Dodecenoyl Coenzyme A Isomerase (arm) | Trans-2-Cis-8-Tetradecadienoyl Coenzyme A => pmet_RE3003M | mitochondria | - | EHHADH or ECI1 or ECI2 | -
Dodecenoyl Coenzyme A Isomerase (No1) | 1.5288e-07 prot_Q08426 [extracellular] + pmet_RE3003M [mitochondria] => Trans-3-Cis-8-Tetradecadienoyl Coenzyme A [mitochondria] | several | - | EHHADH | -
2,4-Dienoyl Coenzyme A Reductase (NADPH) (reversible) (No1) | NADP+ [mitochondria] + Trans-3-Cis-8-Tetradecadienoyl Coenzyme A [mitochondria] + 6.4094e-05 prot_Q16698 [extracellular] => H+ [mitochondria] + NADPH [mitochondria] + Trans-2-Cis,Cis-4,8-Tetradecatrienoyl Coenzyme A [mitochondria] | several | - | DECR1 | -
2,4-Dienoyl Coenzyme A Reductase (NADPH) (No1) | H+ [mitochondria] + NADPH [mitochondria] + Trans-2-Cis,Cis-4,8-Tetradecatrienoyl Coenzyme A [mitochondria] + 2.924e-05 prot_Q16698 [extracellular] => NADP+ [mitochondria] + Trans-3-Cis-8-Tetradecadienoyl Coenzyme A [mitochondria] | several | - | DECR1 | -
Dodecenoyl Coenzyme A Isomerase (reversible) (arm) | Trans-3-Cis-8-Tetradecadienoyl Coenzyme A => pmet_RE3003M_REV | mitochondria | - | EHHADH or ECI1 or ECI2 | -
Dodecenoyl Coenzyme A Isomerase (reversible) (No1) | 1.5288e-07 prot_Q08426 [extracellular] + pmet_RE3003M_REV [mitochondria] => Trans-2-Cis-8-Tetradecadienoyl Coenzyme A [mitochondria] | several | - | EHHADH | -
Enoyl Coenzyme A Hydratase (arm) | H2O + Trans-2-Cis-8-Tetradecadienoyl Coenzyme A => pmet_RE3004M | mitochondria | - | HADHA or EHHADH or ECHS1 or HADHB | -
Enoyl Coenzyme A Hydratase (No1) | 2.3837e-06 prot_P40939 [extracellular] + pmet_RE3004M [mitochondria] => (3S)-3-Hydroxy-Cis-8-Tetradecenoyl Coenzyme A [mitochondria] | several | - | HADHA | -
Enoyl Coenzyme A Hydratase (No2) | 1.5288e-07 prot_Q08426 [extracellular] + pmet_RE3004M [mitochondria] => (3S)-3-Hydroxy-Cis-8-Tetradecenoyl Coenzyme A [mitochondria] | several | - | EHHADH | -
Enoyl Coenzyme A Hydratase (No3) | 4.9017e-08 prot_P30084 [extracellular] + pmet_RE3004M [mitochondria] => (3S)-3-Hydroxy-Cis-8-Tetradecenoyl Coenzyme A [mitochondria] | several | - | ECHS1 | -
Enoyl Coenzyme A Hydratase (No4) | 1.8769e-05 prot_P55084 [extracellular] + pmet_RE3004M [mitochondria] => (3S)-3-Hydroxy-Cis-8-Tetradecenoyl Coenzyme A [mitochondria] | several | - | HADHB | -
Dodecenoyl Coenzyme A Isomerase (reversible) (No2) | 1.0175e-05 prot_P42126 [extracellular] + pmet_RE3003M_REV [mitochondria] => Trans-2-Cis-8-Tetradecadienoyl Coenzyme A [mitochondria] | several | - | ECI1 | -
Dodecenoyl Coenzyme A Isomerase (reversible) (No3) | 1.0175e-05 prot_O75521 [extracellular] + pmet_RE3003M_REV [mitochondria] => Trans-2-Cis-8-Tetradecadienoyl Coenzyme A [mitochondria] | several | - | ECI2 | -
RE3000M (reversible) (No1) | Trans-2-Cis,Cis-4,8-Tetradecatrienoyl Coenzyme A [mitochondria] + 5.6805e-08 prot_Q13011 [extracellular] => (3E,5Z,8Z)-Tetradecatrienoyl Coenzyme A [mitochondria] | several | - | ECH1 | -
RE3000M (No1) | (3E,5Z,8Z)-Tetradecatrienoyl Coenzyme A [mitochondria] + 5.6805e-08 prot_Q13011 [extracellular] => Trans-2-Cis,Cis-4,8-Tetradecatrienoyl Coenzyme A [mitochondria] | several | - | ECH1 | -
Dodecenoyl Coenzyme A Isomerase (reversible) (arm) | (3E,5Z,8Z)-Tetradecatrienoyl Coenzyme A => pmet_RE2999M_REV | mitochondria | - | EHHADH or ECI1 or ECI2 | -
Dodecenoyl Coenzyme A Isomerase (reversible) (No1) | 1.5288e-07 prot_Q08426 [extracellular] + pmet_RE2999M_REV [mitochondria] => trans-2-cis,cis-5,8-tetradecatrienoyl-CoA [mitochondria] | several | - | EHHADH | -
Dodecenoyl Coenzyme A Isomerase (arm) | trans-2-cis,cis-5,8-tetradecatrienoyl-CoA => pmet_RE2999M | mitochondria | - | EHHADH or ECI1 or ECI2 | -
Dodecenoyl Coenzyme A Isomerase (No1) | 1.5288e-07 prot_Q08426 [extracellular] + pmet_RE2999M [mitochondria] => (3E,5Z,8Z)-Tetradecatrienoyl Coenzyme A [mitochondria] | several | - | EHHADH | -
Dodecenoyl Coenzyme A Isomerase (No2) | 1.0175e-05 prot_P42126 [extracellular] + pmet_RE2999M [mitochondria] => (3E,5Z,8Z)-Tetradecatrienoyl Coenzyme A [mitochondria] | several | - | ECI1 | -
Dodecenoyl Coenzyme A Isomerase (No3) | 1.0175e-05 prot_O75521 [extracellular] + pmet_RE2999M [mitochondria] => (3E,5Z,8Z)-Tetradecatrienoyl Coenzyme A [mitochondria] | several | - | ECI2 | -
Dodecenoyl Coenzyme A Isomerase (reversible) (No2) | 1.0175e-05 prot_P42126 [extracellular] + pmet_RE2999M_REV [mitochondria] => trans-2-cis,cis-5,8-tetradecatrienoyl-CoA [mitochondria] | several | - | ECI1 | -
Dodecenoyl Coenzyme A Isomerase (reversible) (No3) | 1.0175e-05 prot_O75521 [extracellular] + pmet_RE2999M_REV [mitochondria] => trans-2-cis,cis-5,8-tetradecatrienoyl-CoA [mitochondria] | several | - | ECI2 | -
Dodecenoyl Coenzyme A Isomerase (No2) | 1.0175e-05 prot_P42126 [extracellular] + pmet_RE3003M [mitochondria] => Trans-3-Cis-8-Tetradecadienoyl Coenzyme A [mitochondria] | several | - | ECI1 | -
Dodecenoyl Coenzyme A Isomerase (No3) | 1.0175e-05 prot_O75521 [extracellular] + pmet_RE3003M [mitochondria] => Trans-3-Cis-8-Tetradecadienoyl Coenzyme A [mitochondria] | several | - | ECI2 | -
Enoyl Coenzyme A Hydratase (reversible) (No2) | 1.5288e-07 prot_Q08426 [extracellular] + pmet_RE3004M_REV [mitochondria] => H2O [mitochondria] + Trans-2-Cis-8-Tetradecadienoyl Coenzyme A [mitochondria] | several | - | EHHADH | -
Enoyl Coenzyme A Hydratase (reversible) (No3) | 4.9017e-08 prot_P30084 [extracellular] + pmet_RE3004M_REV [mitochondria] => H2O [mitochondria] + Trans-2-Cis-8-Tetradecadienoyl Coenzyme A [mitochondria] | several | - | ECHS1 | -
Enoyl Coenzyme A Hydratase (reversible) (No4) | 1.8769e-05 prot_P55084 [extracellular] + pmet_RE3004M_REV [mitochondria] => H2O [mitochondria] + Trans-2-Cis-8-Tetradecadienoyl Coenzyme A [mitochondria] | several | - | HADHB | -
3-Hydroxyacyl Coenzyme A Dehydrogenase (reversible) (No2) | 5.4466e-07 prot_Q08426 [extracellular] + pmet_RE3005M_REV [mitochondria] => NAD+ [mitochondria] + (3S)-3-Hydroxy-Cis-8-Tetradecenoyl Coenzyme A [mitochondria] | several | - | EHHADH | -
3-Hydroxyacyl Coenzyme A Dehydrogenase (reversible) (No3) | 1.4172e-06 prot_P51659 [extracellular] + pmet_RE3005M_REV [mitochondria] => NAD+ [mitochondria] + (3S)-3-Hydroxy-Cis-8-Tetradecenoyl Coenzyme A [mitochondria] | several | - | HSD17B4 | -
3-Hydroxyacyl Coenzyme A Dehydrogenase (reversible) (No4) | 5.4466e-07 prot_Q16836 [extracellular] + pmet_RE3005M_REV [mitochondria] => NAD+ [mitochondria] + (3S)-3-Hydroxy-Cis-8-Tetradecenoyl Coenzyme A [mitochondria] | several | - | HADH | -
Acetyl Coenzyme A C-Acyltransferase (reversible) (No2) | 0.00019841 prot_P55084 [extracellular] + pmet_RE3006M_REV [mitochondria] => CoA [mitochondria] + 3-Oxo-Cis-8-Tetradecenoyl Coenzyme A [mitochondria] | several | - | HADHB | -
Acetyl Coenzyme A C-Acyltransferase (reversible) (No3) | 0.00019841 prot_P42765 [extracellular] + pmet_RE3006M_REV [mitochondria] => CoA [mitochondria] + 3-Oxo-Cis-8-Tetradecenoyl Coenzyme A [mitochondria] | several | - | ACAA2 | -
Beta Oxidation of Med/Long Chain Fatty Acid (arm) | 3 CoA + 3 FAD + 3 H2O + 3 NAD+ + octanoyl-CoA => pmet_FAOXC80 | mitochondria | - | ACADM or ACADS | -
Beta Oxidation of Med/Long Chain Fatty Acid (No1) | 1.4468e-05 prot_P11310 [extracellular] + pmet_FAOXC80 [mitochondria] => 4 acetyl-CoA [mitochondria] + 3 FADH2 [mitochondria] + 3 H+ [mitochondria] + 3 NADH [mitochondria] | several | - | ACADM | -
Beta Oxidation of Med/Long Chain Fatty Acid (No2) | 0.0027778 prot_P16219 [extracellular] + pmet_FAOXC80 [mitochondria] => 4 acetyl-CoA [mitochondria] + 3 FADH2 [mitochondria] + 3 H+ [mitochondria] + 3 NADH [mitochondria] | several | - | ACADS | -
Trans-Oct-2-Enoyl Coenzyme A Reductase (arm) | NADP+ + octanoyl-CoA => pmet_r0633 | mitochondria | - | PECR or MECR | -
Trans-Oct-2-Enoyl Coenzyme A Reductase (No1) | 8.7627e-05 prot_Q9BY49 [extracellular] + pmet_r0633 [mitochondria] => (2E)-octenoyl-CoA [mitochondria] + H+ [mitochondria] + NADPH [mitochondria] | several | - | PECR | -
Trans-Oct-2-Enoyl Coenzyme A Reductase (reversible) (arm) | (2E)-octenoyl-CoA + H+ + NADPH => pmet_r0633_REV | mitochondria | - | PECR or MECR | -
Trans-Oct-2-Enoyl Coenzyme A Reductase (reversible) (No1) | 8.7627e-05 prot_Q9BY49 [extracellular] + pmet_r0633_REV [mitochondria] => NADP+ [mitochondria] + octanoyl-CoA [mitochondria] | several | - | PECR | -
Acyl-CoA Oxidase (arm) | octanoyl-CoA + ubiquinone => pmet_r1448 | mitochondria | - | ACOX3 or ACOX1 | -
Acyl-CoA Oxidase (No1) | 8.0051e-05 prot_O15254 [extracellular] + pmet_r1448 [mitochondria] => (2E)-octenoyl-CoA [mitochondria] + ubiquinol [mitochondria] | several | - | ACOX3 | -
Acyl-CoA Oxidase (No2) | 8.0051e-05 prot_Q15067 [extracellular] + pmet_r1448 [mitochondria] => (2E)-octenoyl-CoA [mitochondria] + ubiquinol [mitochondria] | several | - | ACOX1 | -
Fatty Acid Beta Oxidation (C8->C6), Mitochondrial (No1) | CoA [mitochondria] + FAD [mitochondria] + H2O [mitochondria] + NAD+ [mitochondria] + octanoyl-CoA [mitochondria] + 1.5288e-07 prot_P11310 [extracellular] + 1.5288e-07 prot_P30084 [extracellular] + 1.5288e-07 prot_Q16836 [extracellular] + 1.5288e-07 prot_P42765 [extracellular] => acetyl-CoA [mitochondria] + FADH2 [mitochondria] + H+ [mitochondria] + hexanoyl-CoA [mitochondria] + NADH [mitochondria] | several | - | ACADM and ECHS1 and HADH and ACAA2 | -
Acyl-CoA Oxidase (arm) | hexanoyl-CoA + ubiquinone => pmet_r1450 | mitochondria | - | ACOX3 or ACOX1 | -
Acyl-CoA Oxidase (No1) | 0.0031211 prot_O15254 [extracellular] + pmet_r1450 [mitochondria] => (2E)-hexenoyl-CoA [mitochondria] + ubiquinol [mitochondria] | several | - | ACOX3 | -
Trans-Hex-2-Enoyl Coenzyme A Reductase (arm) | (2E)-hexenoyl-CoA + H+ + NADPH => pmet_r0791 | mitochondria | - | PECR or MECR | -
Trans-Hex-2-Enoyl Coenzyme A Reductase (No1) | 8.7627e-05 prot_Q9BY49 [extracellular] + pmet_r0791 [mitochondria] => hexanoyl-CoA [mitochondria] + NADP+ [mitochondria] | several | - | PECR | -
Fatty Acid Beta Oxidation (C6->C4), Mitochondrial (No1) | CoA [mitochondria] + FAD [mitochondria] + H2O [mitochondria] + hexanoyl-CoA [mitochondria] + NAD+ [mitochondria] + 1.5288e-07 prot_P11310 [extracellular] + 1.5288e-07 prot_P30084 [extracellular] + 1.5288e-07 prot_Q16836 [extracellular] + 1.5288e-07 prot_P42765 [extracellular] => acetyl-CoA [mitochondria] + butyryl-CoA [mitochondria] + FADH2 [mitochondria] + H+ [mitochondria] + NADH [mitochondria] | several | - | ACADM and ECHS1 and HADH and ACAA2 | -
Fatty Acid Beta Oxidation (C4->C2), Mitochondrial (No1) | butyryl-CoA [mitochondria] + CoA [mitochondria] + FAD [mitochondria] + H2O [mitochondria] + NAD+ [mitochondria] + 1.5288e-07 prot_P16219 [extracellular] + 1.5288e-07 prot_P30084 [extracellular] + 1.5288e-07 prot_Q16836 [extracellular] + 1.5288e-07 prot_P42765 [extracellular] => 2 acetyl-CoA [mitochondria] + FADH2 [mitochondria] + H+ [mitochondria] + NADH [mitochondria] | several | - | ACADS and ECHS1 and HADH and ACAA2 | -
Trans-Hex-2-Enoyl Coenzyme A Reductase (reversible) (arm) | hexanoyl-CoA + NADP+ => pmet_r0791_REV | mitochondria | - | PECR or MECR | -
Trans-Hex-2-Enoyl Coenzyme A Reductase (reversible) (No1) | 8.7627e-05 prot_Q9BY49 [extracellular] + pmet_r0791_REV [mitochondria] => (2E)-hexenoyl-CoA [mitochondria] + H+ [mitochondria] + NADPH [mitochondria] | several | - | PECR | -
Fatty Acid Beta Oxidation (C6:1->C4:0), Mitochondrial (No1) | (2E)-hexenoyl-CoA [mitochondria] + CoA [mitochondria] + H2O [mitochondria] + NAD+ [mitochondria] + 1.5288e-07 prot_P30084 [extracellular] + 1.5288e-07 prot_Q16836 [extracellular] + 1.5288e-07 prot_P42765 [extracellular] => acetyl-CoA [mitochondria] + butyryl-CoA [mitochondria] + H+ [mitochondria] + NADH [mitochondria] | several | - | ECHS1 and HADH and ACAA2 | -
Trans-Hex-2-Enoyl Coenzyme A Reductase (reversible) (No2) | 2.4802e-06 prot_Q9BV79 [extracellular] + pmet_r0791_REV [mitochondria] => (2E)-hexenoyl-CoA [mitochondria] + H+ [mitochondria] + NADPH [mitochondria] | several | - | MECR | -
Trans-Hex-2-Enoyl Coenzyme A Reductase (No2) | 0.0016244 prot_Q9BV79 [extracellular] + pmet_r0791 [mitochondria] => hexanoyl-CoA [mitochondria] + NADP+ [mitochondria] | several | - | MECR | -
Acyl-CoA Oxidase (No2) | 0.0031211 prot_Q15067 [extracellular] + pmet_r1450 [mitochondria] => (2E)-hexenoyl-CoA [mitochondria] + ubiquinol [mitochondria] | several | - | ACOX1 | -
Trans-Oct-2-Enoyl Coenzyme A Reductase (reversible) (No2) | 0.0016244 prot_Q9BV79 [extracellular] + pmet_r0633_REV [mitochondria] => NADP+ [mitochondria] + octanoyl-CoA [mitochondria] | several | - | MECR | -
Trans-Oct-2-Enoyl Coenzyme A Reductase (No2) | 2.9301e-06 prot_Q9BV79 [extracellular] + pmet_r0633 [mitochondria] => (2E)-octenoyl-CoA [mitochondria] + H+ [mitochondria] + NADPH [mitochondria] | several | - | MECR | -
Beta Oxidation Fatty Acid (No2) | 6.825e-06 prot_P16219 [extracellular] + pmet_FAOXC161802m [mitochondria] => 4 acetyl-CoA [mitochondria] + 3 FADH2 [mitochondria] + 4 H+ [mitochondria] + 4 NADH [mitochondria] + octanoyl-CoA [mitochondria] | several | - | ACADS | -
Trans-Hexadec-2-Enoyl Coenzyme A Reductase (reversible) (arm) | (2E)-hexadecenoyl-CoA + H+ + NADPH => pmet_r0309_REV | mitochondria | - | PECR or MECR | -
Trans-Hexadec-2-Enoyl Coenzyme A Reductase (reversible) (No1) | 8.7627e-05 prot_Q9BY49 [extracellular] + pmet_r0309_REV [mitochondria] => NADP+ [mitochondria] + palmitoyl-CoA [mitochondria] | several | - | PECR | -
Beta Oxidation of Long Chain Fatty Acid (arm) | 7 CoA + 7 FAD + 7 H2O + 7 NAD+ + palmitoyl-CoA => pmet_FAOXC160 | mitochondria | - | ACADM or ACADS | -
Beta Oxidation of Long Chain Fatty Acid (No1) | 1.4468e-05 prot_P11310 [extracellular] + pmet_FAOXC160 [mitochondria] => 8 acetyl-CoA [mitochondria] + 7 FADH2 [mitochondria] + 7 H+ [mitochondria] + 7 NADH [mitochondria] | several | - | ACADM | -
Beta Oxidation of Long Chain Fatty Acid (No2) | 6.825e-06 prot_P16219 [extracellular] + pmet_FAOXC160 [mitochondria] => 8 acetyl-CoA [mitochondria] + 7 FADH2 [mitochondria] + 7 H+ [mitochondria] + 7 NADH [mitochondria] | several | - | ACADS | -
Beta Oxidation of Long Chain Fatty Acid (arm) | 4 CoA + 4 FAD + 4 H2O + 4 NAD+ + palmitoyl-CoA => pmet_FAOXC16080m | mitochondria | - | ACADM or ACADS | -
Beta Oxidation of Long Chain Fatty Acid (No1) | 1.4468e-05 prot_P11310 [extracellular] + pmet_FAOXC16080m [mitochondria] => 4 acetyl-CoA [mitochondria] + 4 FADH2 [mitochondria] + 4 H+ [mitochondria] + 4 NADH [mitochondria] + octanoyl-CoA [mitochondria] | several | - | ACADM | -
Beta Oxidation of Long Chain Fatty Acid (No2) | 6.825e-06 prot_P16219 [extracellular] + pmet_FAOXC16080m [mitochondria] => 4 acetyl-CoA [mitochondria] + 4 FADH2 [mitochondria] + 4 H+ [mitochondria] + 4 NADH [mitochondria] + octanoyl-CoA [mitochondria] | several | - | ACADS | -
Trans-Hexadec-2-Enoyl Coenzyme A Reductase (arm) | NADP+ + palmitoyl-CoA => pmet_r0309 | mitochondria | - | PECR or MECR | -
Trans-Hexadec-2-Enoyl Coenzyme A Reductase (No1) | 8.7627e-05 prot_Q9BY49 [extracellular] + pmet_r0309 [mitochondria] => (2E)-hexadecenoyl-CoA [mitochondria] + H+ [mitochondria] + NADPH [mitochondria] | several | - | PECR | -
Trans-Hexadec-2-Enoyl Coenzyme A Reductase (No2) | 2.9301e-06 prot_Q9BV79 [extracellular] + pmet_r0309 [mitochondria] => (2E)-hexadecenoyl-CoA [mitochondria] + H+ [mitochondria] + NADPH [mitochondria] | several | - | MECR | -
Palmitoyl Coenzyme A:Oxygen 2-Oxidoreductase (arm) | palmitoyl-CoA + ubiquinone => pmet_r0310 | mitochondria | - | ACADVL or ACOX3 or ACADM or ACOX1 | -
Palmitoyl Coenzyme A:Oxygen 2-Oxidoreductase (No1) | 0.00012801 prot_P49748 [extracellular] + pmet_r0310 [mitochondria] => (2E)-hexadecenoyl-CoA [mitochondria] + ubiquinol [mitochondria] | several | - | ACADVL | -
Palmitoyl Coenzyme A:Oxygen 2-Oxidoreductase (No2) | 3.5613e-06 prot_O15254 [extracellular] + pmet_r0310 [mitochondria] => (2E)-hexadecenoyl-CoA [mitochondria] + ubiquinol [mitochondria] | several | - | ACOX3 | -
Palmitoyl Coenzyme A:Oxygen 2-Oxidoreductase (No3) | 1.4468e-05 prot_P11310 [extracellular] + pmet_r0310 [mitochondria] => (2E)-hexadecenoyl-CoA [mitochondria] + ubiquinol [mitochondria] | several | - | ACADM | -
Palmitoyl Coenzyme A:Oxygen 2-Oxidoreductase (No4) | 3.5613e-06 prot_Q15067 [extracellular] + pmet_r0310 [mitochondria] => (2E)-hexadecenoyl-CoA [mitochondria] + ubiquinol [mitochondria] | several | - | ACOX1 | -
Fatty Acid Beta Oxidation (C16->C14), Mitochondrial (No1) | CoA [mitochondria] + FAD [mitochondria] + H2O [mitochondria] + NAD+ [mitochondria] + palmitoyl-CoA [mitochondria] + 1.8769e-05 prot_P49748 [extracellular] + 1.8769e-05 prot_P40939 [extracellular] + 1.8769e-05 prot_P55084 [extracellular] => acetyl-CoA [mitochondria] + FADH2 [mitochondria] + H+ [mitochondria] + myristoyl-CoA [mitochondria] + NADH [mitochondria] | several | - | ACADVL and HADHA and HADHB | -
Beta Oxidation of Long Chain Fatty Acid (arm) | 6 CoA + 6 FAD + 6 H2O + myristoyl-CoA + 6 NAD+ => pmet_FAOXC140 | mitochondria | - | ACADM or ACADS | -
Beta Oxidation of Long Chain Fatty Acid (No1) | 1.4468e-05 prot_P11310 [extracellular] + pmet_FAOXC140 [mitochondria] => 7 acetyl-CoA [mitochondria] + 6 FADH2 [mitochondria] + 6 H+ [mitochondria] + 6 NADH [mitochondria] | several | - | ACADM | -
Beta Oxidation of Long Chain Fatty Acid (No2) | 6.825e-06 prot_P16219 [extracellular] + pmet_FAOXC140 [mitochondria] => 7 acetyl-CoA [mitochondria] + 6 FADH2 [mitochondria] + 6 H+ [mitochondria] + 6 NADH [mitochondria] | several | - | ACADS | -
Trans-Tetradec-2-Enoyl Coenzyme A Reductase (arm) | myristoyl-CoA + NADP+ => pmet_r0652 | mitochondria | - | PECR or MECR | -
Trans-Tetradec-2-Enoyl Coenzyme A Reductase (No1) | 8.7627e-05 prot_Q9BY49 [extracellular] + pmet_r0652 [mitochondria] => (2E)-tetradecenoyl-CoA [mitochondria] + H+ [mitochondria] + NADPH [mitochondria] | several | - | PECR | -
Trans-Tetradec-2-Enoyl Coenzyme A Reductase (reversible) (arm) | (2E)-tetradecenoyl-CoA + H+ + NADPH => pmet_r0652_REV | mitochondria | - | PECR or MECR | -
Trans-Tetradec-2-Enoyl Coenzyme A Reductase (reversible) (No1) | 8.7627e-05 prot_Q9BY49 [extracellular] + pmet_r0652_REV [mitochondria] => myristoyl-CoA [mitochondria] + NADP+ [mitochondria] | several | - | PECR | -
Acyl-CoA Oxidase (arm) | myristoyl-CoA + ubiquinone => pmet_r1449 | mitochondria | - | ACOX3 or ACOX1 | -

Subsystem: Fatty acid oxidation